One subsystem of AGORA2 Clostridium bifermentans ATCC 19299, a genome-scale metabolic model of Clostridium bifermentans ATCC 19299, version 2.01: 9 reactions and 11 genes.

- D-ribulose 5-phosphate(2-) -> 3,4-dihydroxy-2-butanone 4-phosphate + Formate + H+ in the cytosol. 3,4-Dihydroxy-2-butanone-4-phosphate synthase (EC 4.1.99.12), encoded by g.208271.CDS.1582 and g.208271.CDS.1582.
- 4-(1-D-Ribitylamino)-5-aminouracil + 3,4-dihydroxy-2-butanone 4-phosphate -> 6,7-Dimethyl-8-(1-D-ribityl)lumazine + 2 H2O + phosphate in the cytosol. riboflavin synthase (EC 2.5.1.9), encoded by g.208271.CDS.1981.
- 2 6,7-Dimethyl-8-(1-D-ribityl)lumazine -> 4-(1-D-Ribitylamino)-5-aminouracil + Riboflavin in the cytosol. riboflavin synthase (EC 2.5.1.9), encoded by g.208271.CDS.1615.
- ATP + Riboflavin -> ADP + FMN + H+ in the cytosol. Riboflavin Kinase (EC 2.7.1.26), encoded by g.208271.CDS.646 and g.208271.CDS.646.
- ATP + FMN + H+ -> FAD + Diphosphate in the cytosol. FMN Adenylyltransferase (EC 2.7.7.2), encoded by g.208271.CDS.646 and g.208271.CDS.646.
- GTP + 3 H2O -> 2,5-Diamino-6-hydroxy-4-(5-phosphoribosylamino)-pyrimidine + Formate + 2 H+ + Diphosphate in the cytosol. GTP cyclohydrolase II (EC 3.5.4.25), encoded by g.208271.CDS.1582.
- 2,5-Diamino-6-hydroxy-4-(5-phosphoribosylamino)-pyrimidine + H2O + H+ -> 5-Amino-6-(5-phosphoribosylamino)uracil + Ammonium in the cytosol. diaminohydroxyphosphoribosylaminopyrimidine deaminase (EC 3.5.4.26), encoded by (g.208271.CDS.1013 and g.208271.CDS.1013) or (g.208271.CDS.3361 or g.208271.CDS.2999).
- 5-Amino-6-(5-phosphoribosylamino)uracil + H+ + NADPH -> 5-Amino-6-(5-phosphoribitylamino)uracil + NADP+ in the cytosol. 5-amino-6-(5-phosphoribosylamino)uracil reductase (EC 1.1.1.193), encoded by g.208271.CDS.1013 or g.208271.CDS.1013.
- ATP + GTP -> AMP + Guanosine 3-diphosphate 5-triphosphate + H+ in the cytosol. GTP diphosphokinase (EC 2.7.6.5), encoded by (g.208271.CDS.1210 or g.208271.CDS.864) or (g.208271.CDS.522 or g.208271.CDS.2497).

Genes: g.208271.CDS.1013, g.208271.CDS.1582, g.208271.CDS.3361, g.208271.CDS.2999, g.208271.CDS.646, g.208271.CDS.1210, g.208271.CDS.864, g.208271.CDS.522, g.208271.CDS.2497, g.208271.CDS.1981, g.208271.CDS.1615

Subsystem: Vitamin B2 metabolism